Heme synthesis in Staphylococcus aureus subsp aureus CIG1524
Subsystem of AGORA2 Staphylococcus aureus subsp aureus CIG1524, a genome-scale metabolic model of Staphylococcus aureus subsp aureus CIG1524, version 2.01. It holds 10 reactions and 10 genes.

reaction | equation | compartment | EC | gene rule | PMID
glutamate-1-semialdehyde aminotransferase | L-Glutamate 1-semialdehyde ⇌ 5-Amino-4-oxopentanoate | cytosol | 5.4.3.8 | DH38_RS15310 or DH38_RS14140 | -
Porphobilinogen Synthase | 2 5-Amino-4-oxopentanoate → 2 Water + proton + Porphobilinogen | cytosol | 4.2.1.24 | DH38_RS14145 | -
Hydroxymethylbilane Synthase | Water + 4 Porphobilinogen → Hydroxymethylbilane + 4 Ammonium | cytosol | 2.5.1.61, 4.3.1.8 | DH38_RS14155 | -
Uroporphyrinogen-Iii Synthase | Hydroxymethylbilane → Water + Uroporphyrinogen III | cytosol | 4.2.1.75 | DH38_RS14150 | -
Uroporphyrinogen Decarboxylase (Uroporphyrinogen Iii) | 4 proton + Uroporphyrinogen III → 4 Carbon dioxide + Coproporphyrinogen III | cytosol | 4.1.1.37 | DH38_RS14895 | -
Coproporphyrinogen Oxidase (O2 Required) | Coproporphyrinogen III + 2 proton + O2 → 2 Carbon dioxide + 2 Water + Protoporphyrinogen IX | cytosol | 1.3.3.3 | DH38_RS13775 | -
protoporphyrin hydrolase | 3 O2 + 2 Protoporphyrinogen IX → 6 Water + 2 Protoporphyrin | cytosol | 1.3.3.4 | DH38_RS14885 | -
Ferrochelatase, Cytosol | Fe2+ + Protoporphyrin → 2 proton + Protoheme | cytosol | - | DH38_RS14890 | -
Heme O synthase | Farnesyl diphosphate + Water + Protoheme → Heme O + Diphosphate | cytosol | 2.5.1.- | DH38_RS11435 | -
uroporphyrinogen decarboxylase (uroporphyrinogen I) | UroporphyrinogenI + 4 proton → 4 Carbon dioxide + Coproporphyrinogen I | cytosol | 4.1.1.37 | DH38_RS14895 | -

Genes: DH38_RS13775, DH38_RS14890, DH38_RS15310, DH38_RS14140, DH38_RS11435, DH38_RS14155, DH38_RS14145, DH38_RS14885, DH38_RS14150, DH38_RS14895